Generated by homology with MetaCyc database (JunGeng/Microbiota-D3): TCA cycle IV (2-oxoglutarate decarboxylase)
Organism: Bifidobacterium catenulatum DSM 16992 = JCM 1194 = LMG 11043
5 reactions and 4 genes.

1. citrate synthase, EC 2.3.3.16, 2.3.3.1
   acetyl-CoA + oxaloacetate + H2O → citrate + CoA + H+  (system)
   Genes: BBCT_RS02265 [WP_003835713.1]

2. citrate hydro-lyase;citrate dehydratase;citrate hydro-lyase (cis-aconitate-forming);aconitase;aconitate hydratase;Cytoplasmic aconitate hydratase
   citrate ⇌ cis-aconitate + H2O  (system)
   Genes: acnA [WP_047750655.1]

3. D-threo-isocitrate hydro-lyase (cis-aconitate-forming);aconitate hydratase;aconitase
   cis-aconitate + H2O ⇌ D-threo-isocitrate  (system)
   Genes: acnA [WP_047750655.1]

4. isocitrate dehydrogenase;NADP-dependent isocitrate dehydrogenase;NADP+-dependent isocitrate dehydrogenase, EC 1.1.1.42
   NADP+ + D-threo-isocitrate ⇌ 2-oxoglutarate + CO2 + NADPH  (system)
   Genes: BBCT_RS04500 [WP_003834925.1]

5. succinate dehydrogenase (quinone), EC 1.3.5.1
   ETR-Quinones + succinate → ETR-Quinols + fumarate  (system)
   Genes: BBCT_RS03065 [WP_003836583.1]

Genes: BBCT_RS02265, acnA, BBCT_RS04500, BBCT_RS03065